# Cardiolipin Biosynthesis CL(i-13:0/a-15:0/i-19:0/i-13:0) (SMP0055827, PW056744)

Organism: Homo sapiens
Category: Disease

## Description
Cardiolipin (CL) is an important component of the inner mitochondrial membrane where it constitutes about 20% of the total lipid composition. It is essential for the optimal function of numerous enzymes that are involved in mitochondrial energy metabolism. (Wikipedia) Cardiolipin biosynthesis occurs mainly in the mitochondria, but there also exists an alternative synthesis route for CDP-diacylglycerol that takes place in the endoplasmic reticulum. This second route may supplement this pathway. All membrane-localized enzymes are coloured dark green in the image. First, dihydroxyacetone phosphate (or glycerone phosphate) from glycolysis is used by the cytosolic enzyme glycerol-3-phosphate dehydrogenase [NAD(+)] to synthesize sn-glycerol 3-phosphate. Second, the mitochondrial outer membrane enzyme glycerol-3-phosphate acyltransferase esterifies an acyl-group to the sn-1 position of sn-glycerol 3-phosphate to form 1-acyl-sn-glycerol 3-phosphate (lysophosphatidic acid or LPA). Third, the enzyme 1-acyl-sn-glycerol-3-phosphate acyltransferase converts LPA into phosphatidic acid (PA or 1,2-diacyl-sn-glycerol 3-phosphate) by esterifying an acyl-group to the sn-2 position of the glycerol backbone. PA is then transferred to the inner mitochondrial membrane to continue cardiolipin synthesis. Fourth, magnesium-dependent phosphatidate cytidylyltransferase catalyzes the conversion of PA into CDP-diacylglycerol. Fifth, CDP-diacylglycerol--glycerol-3-phosphate 3-phosphatidyltransferase synthesizes phosphatidylglycerophosphate (PGP). Sixth, phosphatidylglycerophosphatase and protein-tyrosine phosphatase dephosphorylates PGP to form phosphatidylglycerol (PG). Last, cardiolipin synthase catalyzes the synthesis of cardiolipin by transferring a phosphatidyl group from a second CDP-diacylglycerol to PG. It requires a divalent metal cation cofactor. Newly synthesized cardiolipins undergo remodeling, a process carried out by the enzyme tafazzin. A mutated tafazzin gene disrupts this post-synthetic remodeling and causes Barth syndrome (BTHS), an X-linked human disease (PMID: 16973164). BTHS patients seem to lack acyl specificity and consequently, many potential cardiolipin species can exist (PMID: 16226238).

## Steps
1. NADH + Dihydroxyacetone phosphate + Hydrogen Ion => NAD + Glycerol 3-phosphate; enzyme: Glycerol-3-phosphate dehydrogenase [NAD(+)], cytoplasmic (GPD1)
2. Isotridecanoyl-CoA + Glycerol 3-phosphate => Coenzyme A + LPA(i-13:0/0:0); enzyme: Glycerol-3-phosphate acyltransferase 1, mitochondrial (GPAM)
3. LPA(i-13:0/0:0) + Anteisopentadecanoyl-CoA => Coenzyme A + PA(i-13:0/a-15:0); enzyme: 1-acyl-sn-glycerol-3-phosphate acyltransferase epsilon (AGPAT5)
4. Cytidine triphosphate + PA(i-13:0/a-15:0) => CDP-DG(i-13:0/a-15:0) + Pyrophosphate; enzyme: Phosphatidate cytidylyltransferase 2 (CDS2); EC 2.7.7.41
5. CDP-DG(i-13:0/a-15:0) + Glycerol 3-phosphate => PGP(i-13:0/a-15:0) + Cytidine monophosphate; enzyme: CDP-diacylglycerol--glycerol-3-phosphate 3-phosphatidyltransferase, mitochondrial (PGS1); EC 2.7.8.5
6. PGP(i-13:0/a-15:0) + Water => PG(i-13:0/a-15:0) + Phosphate; enzyme: Phosphatidylglycerophosphatase and protein-tyrosine phosphatase 1 (PTPMT1)
7. CDP-DG(i-19:0/i-13:0) + PG(i-13:0/a-15:0) => Cytidine monophosphate + CL(i-13:0/a-15:0/i-19:0/i-13:0); enzyme: Cardiolipin synthase (CRLS1)

## Linked pathways
Glycolysis via Dihydroxyacetone phosphate

## Proteins
Phosphatidate cytidylyltransferase 2 (CDS2, O95674); Cardiolipin synthase (CRLS1, Q9UJA2); CDP-diacylglycerol--glycerol-3-phosphate 3-phosphatidyltransferase, mitochondrial (PGS1, Q32NB8); Glycerol-3-phosphate acyltransferase 1, mitochondrial (GPAM, Q9HCL2); Glycerol-3-phosphate dehydrogenase [NAD(+)], cytoplasmic (GPD1, P21695); Phosphatidylglycerophosphatase and protein-tyrosine phosphatase 1 (PTPMT1, Q8WUK0); 1-acyl-sn-glycerol-3-phosphate acyltransferase epsilon (AGPAT5, Q9NUQ2)

## Metabolites
Anteisopentadecanoyl-CoA; CDP-DG(i-13:0/a-15:0); CDP-DG(i-19:0/i-13:0); CL(i-13:0/a-15:0/i-19:0/i-13:0); Coenzyme A; Cytidine monophosphate; Cytidine triphosphate; Dihydroxyacetone phosphate; Glycerol 3-phosphate; Hydrogen Ion; Isotridecanoyl-CoA; LPA(i-13:0/0:0); NAD; NADH; PA(i-13:0/a-15:0); PG(i-13:0/a-15:0); PGP(i-13:0/a-15:0); Phosphate; Pyrophosphate; Water

## References
PMID 16678169, PMID 21173190, PMID 22409430, PMID 18238778, PMID 16460752, PMID 24549054, PMID 7772607, PMID 14702039, PMID 17974005